Reactions with no subsystem in Escherichia coli DEC11B
Subsystem of AGORA2 Escherichia coli DEC11B, a genome-scale metabolic model of Escherichia coli DEC11B, version 2.01. It holds 39 reactions and 18 genes.

- ADP [cytosol] + 4 proton [periplasm] + hydrogenphosphate [cytosol] -> ATP [cytosol] + Water [cytosol] + 3 proton [cytosol]. ATP synthase (four protons for one ATP), periplasmatic, no gene assigned.
- 2 proton [cytosol] + 0.5 O2 [cytosol] + Ubiquinol-8 [cytosol] -> Water [cytosol] + 2 proton [periplasm] + Ubiquinone-8 [cytosol]. cytochrome oxidase bd (ubiquinol-8: 2 protons), periplasmatic, no gene assigned.
- Formate [cytosol] + 3 proton [cytosol] + Ubiquinone-8 [cytosol] -> Carbon dioxide [cytosol] + 2 proton [periplasm] + Ubiquinol-8 [cytosol]. formate dehydrogenase (quinone-8: 2 protons), periplasmatic, no gene assigned.
- Reduced FMN + Isethionic acid + O2 -> FMN + glycolaldehyde + Water + proton + Sulfite in the cytosol. FMNH2-dependent monooxygenase (EC 1.14.14.5), encoded by BD59_RS19870 or WP_000335761.1.
- Reduced FMN + methanesulfonate + O2 -> formaldehyde + FMN + Water + proton + Sulfite in the cytosol. FMNH2-dependent monooxygenase (methanesulfonate) (EC 1.14.14.34, 1.14.14.5, 1.14.14.), encoded by BD59_RS19870 or WP_000335761.1.
- ethanesulfonate + Reduced FMN + O2 -> Acetaldehyde + FMN + Water + proton + Sulfite in the cytosol. FMNH2-dependent monooxygenase (ethanesulfonate), encoded by BD59_RS19870 or WP_000335761.1.
- butanesulfonate + Reduced FMN + O2 -> Butanal + FMN + Water + proton + Sulfite in the cytosol. FMNH2-dependent monooxygenase (butanesulfonate) (EC 1.14.14.5), encoded by BD59_RS19870 or WP_000335761.1.
- Reduced FMN + hexanesulfonate + O2 -> FMN + Water + proton + hexanal + Sulfite in the cytosol. FMN-dependent monooxygenase (hexanesulfonate), encoded by BD59_RS19870 or WP_000335761.1.
- Reduced FMN + O2 + sulfoacetate -> FMN + glyoxylate + Water + proton + Sulfite in the cytosol. FMNH2-dependent monooxygenase (sulfoacetate), encoded by WP_000335761.1 or BD59_RS19870.
- 2 Fe2+ + proton + Nicotinamide adenine dinucleotide <-> 2 Fe3+ + Nicotinamide adenine dinucleotide - reduced in the cytosol. Fe2 NAD oxidoreductase, encoded by BD59_RS20495.
- 0.0030965 10-Formyltetrahydrofolate + 0.0030965 2-Demethylmenaquinone 8 + 0.0030965 5-Methyltetrahydrofolate + 0.0030965 acyl carrier protein + 0.025011 Peptidoglycan polymer (n subunits) + 0.0030965 Adenosylcobalamin + 0.42793 L-alanine + 0.0030965 S-Adenosyl-L-methionine + 0.2467 L-arginine + 0.20083 L-asparagine + 0.20083 L-aspartate + 40.1102 ATP + 0.0030965 calcium(2+) + 0.0030965 Chloride + 0.010648 cardiolipin (tetraoctadecanoyl, n-C18:0) + 0.010648 cardiolipin (14-methyl-hexadecanoyl, anteiso-C17) + 0.010648 cardiolipin (15-methyl-hexadecanoyl, iso-C17) + 0.0030965 Coenzyme A + 0.0030965 Co2+ + 0.025011 core oligosaccharide lipid A + 0.084104 CTP + 0.0030965 Cu2+ + 0.076147 L-cysteine + 0.015796 dATP + 0.016245 dCTP + 0.016245 dGTP + DNA replication + 0.02504 dTDP-L-rhamnose + 0.015796 dTTP + 0.0030965 Flavin adenine dinucleotide oxidized + 0.0030965 Fe2+ + 0.0030965 Fe3+ + 0.21909 L-glutamine + 0.21909 L-glutamate + 0.50987 Glycine + 0.0030965 Reduced glutathione + 0.13541 GTP + 35.5403 Water + 0.079264 L-histidine + 0.2418 L-isoleucine + 0.0030965 potassium + 0.02504 KDO(2)-lipid IV(A) with laurate + 0.37539 L-leucine + 0.28544 L-lysine + 0.1278 L-methionine + 0.0030965 magnesium + 0.0030965 Mn2+ + 0.0030965 Menaquinone 8 + 0.0030965 Nicotinamide adenine dinucleotide + 0.0030965 Nicotinamide adenine dinucleotide phosphate + 0.010648 phosphatidylethanolamine (dioctadecanoyl, n-C18:0) + 0.010648 Phosphatidylethanolamine (14-methyl-hexadecanoyl, anteiso-C17) + 0.010648 Phosphatidylethanolamine (15-methyl-hexadecanoyl, iso-C17) + 0.010648 Phosphatidylglycerol (dioctadecanoyl, n-C18:0) + 0.010648 Phosphatidylglycerol (14-methyl-hexadecanoyl, anteiso-C17) + 0.010648 Phosphatidylglycerol (15-methyl-hexadecanoyl, iso-C17) + 0.15452 L-phenylalanine + 0.0030965 Protoheme + 0.18435 L-proline + Protein biosynthesis + 0.0030965 Putrescine + 0.0030965 Pyridoxal 5-phosphate + 0.0030965 Ubiquinone-8 + 0.0030965 Riboflavin + RNA transcription + 0.17946 L-serine + 0.0030965 Siroheme + 0.0030965 sulfate + 0.0030965 Spermidine + 0.0030965 5,6,7,8-Tetrahydrofolate + 0.0030965 Thiamine diphosphate + 0.21107 L-threonine + 0.047202 L-tryptophan + 0.12068 L-tyrosine + 0.025011 Undecaprenyl diphosphate + 0.090832 UTP + 0.35223 L-valine + 0.0030965 Zinc -> 0.025011 Peptidoglycan polymer (n-1 subunits) + 40 ADP + 0.0030965 apoprotein + Produced biomass + 0.0030965 Cobinamide + 0.0030965 5,6-Dimethylbenzimidazole + 40 proton + 39.9969 hydrogenphosphate + 0.4846 Diphosphate in the cytosol. bio1, no gene assigned.
- proton + Nicotinamide adenine dinucleotide - reduced + Riboflavin -> Nicotinamide adenine dinucleotide + Reduced riboflavin in the cytosol. flavin reductase (NAD) (EC 1.5.1.36, 1.5.1.41), encoded by BD59_RS22125.
- Reduced ferredoxin + Nicotinamide adenine dinucleotide phosphate -> Oxidized ferredoxin + proton + Nicotinamide adenine dinucleotide phosphate - reduced in the cytosol. frdo (EC 1.18.1.2), encoded by WP_001287005.1 or BD59_RS03120 or WP_000796320.1.
- Reduced ferredoxin -> Oxidized ferredoxin + Hydrogen in the cytosol. hydrogen:ferredoxin oxidoreductase (EC 1.12.7.2), no gene assigned.
- Hydrogen [cytosol] + 2 proton [cytosol] + Ubiquinone-8 [cytosol] -> 2 proton [periplasm] + Ubiquinol-8 [cytosol]. hydrogenase (ubiquinone-8: 2 protons), periplasmatic, no gene assigned.
- Hydrogen [cytosol] + 2 proton [cytosol] + Menaquinone 8 [cytosol] -> 2 proton [periplasm] + Menaquinol 8 [cytosol]. Hydrogenase (menaquinone8: 2 protons), periplasmatic, no gene assigned.
- 4 proton [cytosol] + Menaquinol 8 [cytosol] + 0.5 O2 [cytosol] -> Water [cytosol] + 4 proton [periplasm] + Menaquinone 8 [cytosol]. Cytochrome oxidase, proton pump (Menaquinol), periplasmatic, no gene assigned.
- proton + Menaquinone 8 + Nicotinamide adenine dinucleotide - reduced -> Menaquinol 8 + Nicotinamide adenine dinucleotide in the cytosol. NADH dehydrogenase (menaquinone-8 & 0 protons) (EC 1.6.5.3), encoded by BD59_RS18850 or WP_001299281.1.
- 2 proton [cytosol] + Menaquinol 8 [cytosol] + 0.5 O2 [cytosol] -> Water [cytosol] + 2 proton [periplasm] + Menaquinone 8 [cytosol]. cytochrome oxidase bd (menaquinol-8: 2 protons), periplasmatic, no gene assigned.
- Dimethyl sulfoxide + Menaquinol 8 -> Dimethyl sulfide + Water + Menaquinone 8 in the cytosol. Dimethyl sulfoxide reductase (Menaquinol 8) (EC 1.8.5.3), encoded by BD59_RS20075 and BD59_RS20085 and BD59_RS20080.
- Dimethyl sulfoxide [periplasm] + Menaquinol 8 [cytosol] -> Dimethyl sulfide [periplasm] + Water [periplasm] + Menaquinone 8 [cytosol]. Dimethyl sulfoxide reductase (Menaquinol), periplasmatic, no gene assigned.
- 2 proton [periplasm] + 3 Menaquinol 8 [cytosol] + Nitrite [periplasm] -> 2 Water [periplasm] + 3 Menaquinone 8 [cytosol] + Ammonium [periplasm]. Ammonia-forming cytochrome c nitrite reductase, periplasmic (Menaquinol), periplasmatic, no gene assigned.
- 2 proton [cytosol] + Menaquinol 8 [cytosol] + Nitrate [cytosol] -> Water [cytosol] + 2 proton [periplasm] + Menaquinone 8 [cytosol] + Nitrite [cytosol]. Nitrate reductase (Menaquinol-8), periplasmatic, no gene assigned.
- 6 Ferricytochrome c + 2 Water + Ammonium <-> 6 Ferrocytochrome C + 8 proton + Nitrite in the cytosol. Cytochrome c nitrite reductase (EC 1.7.2.2), encoded by BD59_RS02260.
- Menaquinol 8 [cytosol] + Nitrate [periplasm] -> Water [periplasm] + Menaquinone 8 [cytosol] + Nitrite [periplasm]. Respiratory nitrate reductase, periplasmic (Menaquinol), periplasmatic, no gene assigned.
- 2 proton [periplasm] + Nitrite [periplasm] + 3 Ubiquinol-8 [cytosol] -> 2 Water [periplasm] + Ammonium [periplasm] + 3 Ubiquinone-8 [cytosol]. Ammonia-forming cytochrome c nitrite reductase, periplasmic (Ubiquinol), periplasmatic, no gene assigned.
- proton + Menaquinol 8 + Trimethylamine N-oxide -> Water + Menaquinone 8 + trimethylamine in the cytosol. Trimethylamine N-oxide reductase (menaquinol 8) (EC 1.6.6.9), encoded by BD59_RS20075 and BD59_RS20080 and BD59_RS20085.
- proton [periplasm] + Menaquinol 8 [cytosol] + Trimethylamine N-oxide [periplasm] -> Water [periplasm] + Menaquinone 8 [cytosol] + trimethylamine [periplasm]. Trimethylamine N-oxide reductase menaquinol 8 (extracellular) irreversible, periplasmatic, no gene assigned.
- 2-Demethylmenaquinol 8 [cytosol] + proton [periplasm] + Trimethylamine N-oxide [periplasm] <-> 2-Demethylmenaquinone 8 [cytosol] + Water [periplasm] + trimethylamine [periplasm]. Trimethylamine N-oxide reductase demethylmenaquinol 8 (extracellular), periplasmatic, no gene assigned.
- 2-Demethylmenaquinone 8 + Hydrogen -> 2-Demethylmenaquinol 8 in the cytosol. Hydrogenase (Demethylmenaquinone-8: 2 protons) (EC 1.12.99.6), encoded by (BD59_RS08175 or BD59_RS19690) and (BD59_RS19685 or BD59_RS08190).
- 2-Demethylmenaquinol 8 + Dimethyl sulfoxide -> 2-Demethylmenaquinone 8 + Dimethyl sulfide + Water in the cytosol. Dimethyl sulfoxide reductase (Demethylmenaquinol 8) (EC 1.8.5.3), encoded by BD59_RS20080 and BD59_RS20085 and BD59_RS20075.
- 2-Demethylmenaquinone 8 + proton + Nicotinamide adenine dinucleotide - reduced -> 2-Demethylmenaquinol 8 + Nicotinamide adenine dinucleotide in the cytosol. NADH dehydrogenase (demethylmenaquinone-8 & 0 protons) (EC 1.6.5.3), encoded by BD59_RS18850 or WP_001299281.1.
- 2-Demethylmenaquinol 8 [cytosol] + Dimethyl sulfoxide [periplasm] -> 2-Demethylmenaquinone 8 [cytosol] + Dimethyl sulfide [periplasm] + Water [periplasm]. Dimethyl sulfoxide reductase (2-demethylmenaquinone), periplasmatic, no gene assigned.
- 2-Demethylmenaquinol 8 + proton + Trimethylamine N-oxide -> 2-Demethylmenaquinone 8 + Water + trimethylamine in the cytosol. Trimethylamine N-oxide reductase (demethylmenaquinol 8) (EC 1.6.6.9), encoded by BD59_RS20085 and BD59_RS20080 and BD59_RS20075.
- proton + Nicotinamide adenine dinucleotide - reduced + Ubiquinone-8 -> Nicotinamide adenine dinucleotide + Ubiquinol-8 in the cytosol. NADH dehydrogenase (ubiquinone-8 ) (EC 1.6.5.3), encoded by BD59_RS18850 or WP_001299281.1.
- 4.5 proton [cytosol] + Nicotinamide adenine dinucleotide - reduced [cytosol] + Ubiquinone-8 [cytosol] -> 3.5 proton [periplasm] + Nicotinamide adenine dinucleotide [cytosol] + Ubiquinol-8 [cytosol]. NADH dehydrogenase (ubiquinone-8 & 3.5 protons), periplasmatic, no gene assigned.
- 2 proton [cytosol] + Nitrate [cytosol] + Ubiquinol-8 [cytosol] -> Water [cytosol] + 2 proton [periplasm] + Nitrite [cytosol] + Ubiquinone-8 [cytosol]. Nitrate reductase (Ubiquinol-8), periplasmatic, no gene assigned.
- Nitrate [periplasm] + Ubiquinol-8 [cytosol] -> Water [periplasm] + Nitrite [periplasm] + Ubiquinone-8 [cytosol]. Respiratory nitrate reductase, periplasmic (Ubiquinol), periplasmatic, no gene assigned.
- Glycerol 3-phosphate + Chinone <-> Dihydroxyacetone phosphate + Hydroquinone in the cytosol. sn-glycerol 3-phosphate:quinone oxidoreductase, encoded by WP_000448139.1.

Genes: BD59_RS20075, BD59_RS20085, BD59_RS20080, BD59_RS19870, WP_000335761.1, BD59_RS20495, BD59_RS22125, WP_001287005.1, BD59_RS03120, WP_000796320.1, BD59_RS08175, BD59_RS19690, BD59_RS19685, BD59_RS08190, BD59_RS18850, WP_001299281.1, BD59_RS02260, WP_000448139.1